Cardiolipin Biosynthesis CL(i-12:0/13:0/a-15:0/i-21:0) (SMP0228103)

Organism: Homo sapiens
Category: Metabolite Pathway / Metabolic

Description
Cardiolipin (CL) is an important component of the inner mitochondrial membrane where it constitutes about 20% of the total lipid composition. It is essential for the optimal function of numerous enzymes that are involved in mitochondrial energy metabolism (Wikipedia). Cardiolipin biosynthesis occurs mainly in the mitochondria, but there also exists an alternative synthesis route for CDP-diacylglycerol that takes place in the endoplasmic reticulum. This second route may supplement this pathway. All membrane-localized enzymes are coloured dark green in the image. First, dihydroxyacetone phosphate (or glycerone phosphate) from glycolysis is used by the cytosolic enzyme glycerol-3-phosphate dehydrogenase [NAD(+)] to synthesize sn-glycerol 3-phosphate. Second, the mitochondrial outer membrane enzyme glycerol-3-phosphate acyltransferase esterifies an acyl-group to the sn-1 position of sn-glycerol 3-phosphate to form 1-acyl-sn-glycerol 3-phosphate (lysophosphatidic acid or LPA). Third, the enzyme 1-acyl-sn-glycerol-3-phosphate acyltransferase converts LPA into phosphatidic acid (PA or 1,2-diacyl-sn-glycerol 3-phosphate) by esterifying an acyl-group to the sn-2 position of the glycerol backbone. PA is then transferred to the inner mitochondrial membrane to continue cardiolipin synthesis. Fourth, magnesium-dependent phosphatidate cytidylyltransferase catalyzes the conversion of PA into CDP-diacylglycerol. Fifth, CDP-diacylglycerol--glycerol-3-phosphate 3-phosphatidyltransferase synthesizes phosphatidylglycerophosphate (PGP). Sixth, phosphatidylglycerophosphatase and protein-tyrosine phosphatase dephosphorylates PGP to form phosphatidylglycerol (PG). Last, cardiolipin synthase catalyzes the synthesis of cardiolipin by transferring a phosphatidyl group from a second CDP-diacylglycerol to PG. It requires a divalent metal cation cofactor.

Proteins
Glycerol-3-phosphate dehydrogenase [NAD(+)], cytoplasmic (GPD1, P21695); 1-Acyl-sn-glycerol-3-phosphate acyltransferase epsilon (AGPAT5, Q9NUQ2); Phosphatidate cytidylyltransferase 2 (CDS2, O95674); CDP-diacylglycerol--glycerol-3-phosphate 3-phosphatidyltransferase, mitochondrial (PGS1, Q32NB8); Phosphatidylglycerophosphatase and protein-tyrosine phosphatase 1 (PTPMT1, Q8WUK0); Cardiolipin synthase (CRLS1, Q9UJA2); Glycerol-3-phosphate acyltransferase

Genes in the diagram
GPAM

Metabolites
CDP-DG(a-15:0/i-21:0); Coenzyme A; Cytidine monophosphate; Cytidine triphosphate; Dihydroxyacetone phosphate; Glycerol 3-phosphate; Hydrogen Ion; Isododecanoyl-CoA; LysoPA(i-12:0/0:0); NAD; NADH; PG(16:0/16:0); Phosphate; Pyrophosphate; Tridecanoyl-CoA; Water

Reactions among these elements
1. Dihydroxyacetone phosphate + NADH => Glycerol 3-phosphate + NAD; catalyst: Glycerol-3-phosphate dehydrogenase [NAD(+)], cytoplasmic (GPD1)
2. Isododecanoyl-CoA + Glycerol 3-phosphate => Coenzyme A + LysoPA(i-12:0/0:0); catalyst: Glycerol-3-phosphate acyltransferase (GPAM)

References
PMID 16678169, PMID 21173190, PMID 22409430, PMID 16460752, PMID 24549054, PMID 7772607, PMID 14702039, PMID 17974005